KBase model GCF_001314995.1: genome-scale metabolic model of Bacteroides ovatus

The model has 998 reactions, 971 metabolites and 791 genes. Metabolites by compartment: cytosol 914, extracellular space 57.
The model file names no subsystems; reactions are grouped by the subsystem or pathway that their identifiers have in BiGG, VMH, KEGG or MetaCyc, so a group may be only a fragment of its pathway.

Subsystems (reactions, genes):
- Reactions with no subsystem: 205, 196
- Exchange and demand reactions: 60, 0
- Purine metabolism: 52, 36
- Glycerophospholipid metabolism: 48, 18
- Pyrimidine metabolism: 43, 33
- Transport: 36, 28
- Fatty acid biosynthesis: 30, 21
- Glycine, serine and threonine metabolism: 21, 23
- Phenylalanine, tyrosine and tryptophan biosynthesis: 19, 18
- Porphyrin and chlorophyll metabolism: 19, 7
- Arginine and proline metabolism: 18, 14
- Lipopolysaccharide biosynthesis: 18, 11
- Alanine, aspartate and glutamate metabolism: 16, 24
- Glycolysis / Gluconeogenesis: 14, 21
- Pentose and glucuronate interconversions: 14, 13
- Ubiquinone and other terpenoid-quinone biosynthesis: 14, 12
- Histidine metabolism: 14, 14
- Terpenoid backbone biosynthesis: 14, 10
- Folate biosynthesis: 13, 12
- Cysteine and methionine metabolism: 13, 15
- Fructose and mannose metabolism: 13, 14
- Pentose phosphate pathway: 13, 14
- Vitamin B6 metabolism: 12, 9
- Nicotinate and nicotinamide metabolism: 12, 12
- Amino sugar and nucleotide sugar metabolism: 12, 32
- Pantothenate and CoA biosynthesis: 11, 8
- Transport, Inner Membrane: 11, 18
- Pyruvate metabolism: 10, 14
- Lipopolysaccharide Biosynthesis / Recycling: 10, 0
- Starch and sucrose metabolism: 9, 30
- Riboflavin metabolism: 9, 5
- One carbon pool by folate: 9, 6
- Valine, leucine and isoleucine biosynthesis: 9, 7
- Citrate cycle (TCA cycle): 8, 8
- Inorganic Ion Transport and Metabolism: 8, 13
- Lysine biosynthesis: 8, 6
- Peptidoglycan biosynthesis: 7, 4
- Streptomycin biosynthesis: 7, 14
- Glyoxylate and dicarboxylate metabolism: 7, 6
- Galactose metabolism: 7, 12
- Thiamine metabolism: 6, 6
- Propanoate metabolism: 6, 8
- Oxidative Phosphorylation: 5, 7
- Valine, leucine and isoleucine degradation: 5, 5
- Methane metabolism: 4, 8
- Alternate Carbon Metabolism: 4, 38
- Transport, extracellular: 4, 3
- Butanoate metabolism: 4, 9
- Inositol phosphate metabolism: 3, 2
- Cofactor and Prosthetic Group Biosynthesis: 3, 4
- D-Glutamine and D-glutamate metabolism: 3, 3
- Biotin metabolism: 3, 5
- Cysteine Metabolism: 2, 3
- Phenylalanine metabolism: 2, 4
- Taurine and hypotaurine metabolism: 2, 2
- Transport, Vacuolar: 2, 1
- Phosphonate and phosphinate metabolism: 2, 2
- Carbon fixation in photosynthetic organisms: 2, 3
- Aminobenzoate degradation: 2, 4
- Transport, periplasmatic: 2, 2
- superpathway of chorismate metabolism: 2, 1
- Lysine degradation: 2, 1
- Nitrogen metabolism: 2, 2
- Citric Acid Cycle: 2, 2
- Tryptophan metabolism: 2, 2
- Glutathione metabolism: 2, 3
- D-Alanine metabolism: 2, 1
- aerobic respiration I (cytochrome c): 2, 4
- beta-Alanine metabolism: 2, 2
- long-chain fatty acid activation: 2, 6
- Lipid A-core biosynthesis (E. coli K-12): 2, 0
- superpathway of (Kdo)2-lipid A biosynthesis: 1, 1
- spermine and spermidine degradation I: 1, 1
- Purine and Pyrimidine Biosynthesis: 1, 2
- poly(ribitol phosphate) wall teichoic acid biosynthesis I (B. subtilis): 1, 2
- Peptidoglycan Metabolism: 1, 1
- Lipoic acid metabolism: 1, 1
- superoxide radicals degradation: 1, 1
- choline-O-sulfate degradation: 1, 2
- Oxidoreduction of electron transfer metabolites: 1, 10
- rubber biosynthesis: 1, 2
- heterolactic fermentation: 1, 1
- ATP biosynthesis: 1, 5
- superpathway of methylglyoxal degradation: 1, 1
- acetoin degradation: 1, 3
- enterobacterial common antigen biosynthesis: 1, 2
- pyruvate to cytochrome bo oxidase electron transfer: 1, 1
- Central Metabolism: 1, 6
- Carbon fixation pathways in prokaryotes: 1, 2
- Channel-type facilitator: 1, 5
- Styrene degradation: 1, 1
- trehalose biosynthesis I: 1, 1
- Nucleotide Metabolism: 1, 1
- superpathway of histidine, purine, and pyrimidine biosynthesis: 1, 2
- sedoheptulose bisphosphate bypass: 1, 2
- superpathway of purine nucleotides de novo biosynthesis II: 1, 1
- pentose phosphate pathway (oxidative branch) I: 1, 1
- Fatty acid activation: 1, 6
- Glycerolipid metabolism: 1, 0
- Fatty acid synthesis: 1, 0
- Toluene degradation: 1, 0
- Teichoic acid biosynthesis: 1, 0
- L-isoleucine degradation I: 1, 0
- L-leucine degradation I: 1, 0
- 1,3-propanediol biosynthesis (engineered): 1, 0
- L-lysine biosynthesis I: 1, 0
- Valine, leucine, and isoleucine metabolism: 1, 0
- Lipids: 1, 0

Biomass reaction GramNegativeBiomass auto biomass: 35.5403 H2O + 40.1102 ATP + 0.00309647 NAD + 0.00309647 NADP + 0.00309647 CoA + 0.00309647 FAD + 0.00309647 Pyridoxal phosphate + 0.00309647 S-Adenosyl-L-methionine + 0.219088 L-Glutamate + 0.00309647 Heme + 0.00309647 Mn2+ + 0.50987 Glycine + 0.00309647 Zn2+ + 0.427934 L-Alanine + 0.135407 GTP + 0.285438 L-Lysine + 0.200831 L-Aspartate + 0.00309647 GSH + 0.00309647 Sulfate + 0.246697 L-Arginine + 0.0841036 CTP + 0.219088 L-Glutamine + 0.179456 L-Serine + 0.00309647 TPP + 0.00309647 Cu2+ + 0.127801 L-Methionine + 0.0908319 UTP + 0.00309647 Ca2+ + 0.0472019 L-Tryptophan + 0.154519 L-Phenylalanine + 0.120677 L-Tyrosine + 0.0761465 L-Cysteine + 0.00309647 Tetrahydrofolate + 0.00309647 Cl- + 0.375389 L-Leucine + 0.0186176 dATP + 0.00309647 Putrescine + 0.0792636 L-Histidine + 0.184355 L-Proline + 0.200831 L-Asparagine + 0.00309647 Co2+ + 0.352233 L-Valine + 0.211073 L-Threonine + 0.00309647 Calomide + 0.00309647 10-Formyltetrahydrofolate + 0.00309647 K+ + 0.00309647 Riboflavin + 0.0134264 dGTP + 0.00309647 Mg + 0.00309647 Spermidine + 0.241799 L-Isoleucine + 0.00309647 5-Methyltetrahydrofolate + 0.0134264 dCTP + 0.0186176 TTP + 0.00309647 Siroheme + 0.0250106 Bactoprenyl diphosphate + 0.00309647 Fe2+ + 0.00309647 fe3 + 0.00309647 ACP + 0.00309647 2-Demethylmenaquinone 8 + 0.0250106 core oligosaccharide lipid A + 0.00309647 Menaquinone 8 + 0.010648 phosphatidylethanolamine dioctadecanoyl + 0.010648 Phosphatidylglycerol dioctadecanoyl + 0.00309647 Ubiquinone-8 + 0.0250106 Peptidoglycan polymer (n subunits) + 0.010648 Diisoheptadecanoylphosphatidylethanolamine + 0.010648 Dianteisoheptadecanoylphosphatidylethanolamine + 0.010648 Diisoheptadecanoylphosphatidylglycerol + 0.010648 Dianteisoheptadecanoylphosphatidylglycerol + 0.010648 Stearoylcardiolipin (B. subtilis) + 0.010648 Isoheptadecanoylcardiolipin (B. subtilis) + 0.010648 Anteisoheptadecanoylcardiolipin (B. subtilis) + Protein biosynthesis + DNA replication + RNA transcription => 40 ADP + 39.9969 Phosphate + 0.484606 PPi + 40 H+ + 0.00309647 Dimethylbenzimidazole + 0.00309647 Cobinamide + Biomass + 0.00309647 apo-ACP + 0.0250106 Peptidoglycan polymer (n-1 subunits)